A KEGG organism pathway
Organism: Cardinium endosymbiont of Sogatella furcifera (Prokaryotes > Bacteria > Bacteroidota > Cardinium)
Genes are placed on KEGG's reference pathway by orthology. The organism may not use every step.

## Reactions
* Tetrahydrofolate <=> 5,10-Methylenetetrahydrofolate. 5,10-Methylenetetrahydrofolate + Glycine + H2O <=> Tetrahydrofolate + L-Serine (R00945, EC 2.1.2.1). Catalysed by glycine hydroxymethyltransferase: CE557_202.
* 5,10-Methylenetetrahydrofolate <=> Dihydrofolate. dUMP + 5,10-Methylenetetrahydrofolate <=> Dihydrofolate + dTMP (R02101, EC 2.1.1.45). Catalysed by thymidylate synthase: CE557_496.
* Dihydrofolate <=> Tetrahydrofolate. Tetrahydrofolate + NAD+ <=> Dihydrofolate + NADH + H+ (R00936, EC 1.5.1.3). Catalysed by dihydrofolate reductase: CE557_513.
* Dihydrofolate <=> Tetrahydrofolate. Tetrahydrofolate + NADP+ <=> Dihydrofolate + NADPH + H+ (R00939, EC 1.5.1.3). Catalysed by dihydrofolate reductase: CE557_513.
* Folate => Tetrahydrofolate. Tetrahydrofolate + 2 NAD+ <=> Folate + 2 NADH + 2 H+ (R00937, EC 1.5.1.3). Catalysed by dihydrofolate reductase: CE557_513.
* Folate => Tetrahydrofolate. Tetrahydrofolate + 2 NADP+ <=> Folate + 2 NADPH + 2 H+ (R00940, EC 1.5.1.3). Catalysed by dihydrofolate reductase: CE557_513.
* Folate <=> Dihydrofolate. Dihydrofolate + NAD+ <=> Folate + NADH + H+ (R02235, EC 1.5.1.3). Catalysed by dihydrofolate reductase: CE557_513.
* Folate <=> Dihydrofolate. Dihydrofolate + NADP+ <=> Folate + NADPH + H+ (R02236, EC 1.5.1.3). Catalysed by dihydrofolate reductase: CE557_513.

The pathway described above: One carbon pool by folate - Cardinium endosymbiont of Sogatella furcifera
KEGG pathway cec00670
Class: Metabolism > Metabolism of cofactors and vitamins
